Cardiolipin Biosynthesis CL(a-13:0/i-20:0/i-19:0/a-13:0) (SMP0048068, PW048974)

Organism: Homo sapiens
Category: Disease

Summary
Cardiolipin (CL) is an important component of the inner mitochondrial membrane where it constitutes about 20% of the total lipid composition. It is essential for the optimal function of numerous enzymes that are involved in mitochondrial energy metabolism. (Wikipedia) Cardiolipin biosynthesis occurs mainly in the mitochondria, but there also exists an alternative synthesis route for CDP-diacylglycerol that takes place in the endoplasmic reticulum. This second route may supplement this pathway. All membrane-localized enzymes are coloured dark green in the image. First, dihydroxyacetone phosphate (or glycerone phosphate) from glycolysis is used by the cytosolic enzyme glycerol-3-phosphate dehydrogenase [NAD(+)] to synthesize sn-glycerol 3-phosphate. Second, the mitochondrial outer membrane enzyme glycerol-3-phosphate acyltransferase esterifies an acyl-group to the sn-1 position of sn-glycerol 3-phosphate to form 1-acyl-sn-glycerol 3-phosphate (lysophosphatidic acid or LPA). Third, the enzyme 1-acyl-sn-glycerol-3-phosphate acyltransferase converts LPA into phosphatidic acid (PA or 1,2-diacyl-sn-glycerol 3-phosphate) by esterifying an acyl-group to the sn-2 position of the glycerol backbone. PA is then transferred to the inner mitochondrial membrane to continue cardiolipin synthesis. Fourth, magnesium-dependent phosphatidate cytidylyltransferase catalyzes the conversion of PA into CDP-diacylglycerol. Fifth, CDP-diacylglycerol--glycerol-3-phosphate 3-phosphatidyltransferase synthesizes phosphatidylglycerophosphate (PGP). Sixth, phosphatidylglycerophosphatase and protein-tyrosine phosphatase dephosphorylates PGP to form phosphatidylglycerol (PG). Last, cardiolipin synthase catalyzes the synthesis of cardiolipin by transferring a phosphatidyl group from a second CDP-diacylglycerol to PG. It requires a divalent metal cation cofactor. Newly synthesized cardiolipins undergo remodeling, a process carried out by the enzyme tafazzin. A mutated tafazzin gene disrupts this post-synthetic remodeling and causes Barth syndrome (BTHS), an X-linked human disease (PMID: 16973164). BTHS patients seem to lack acyl specificity and consequently, many potential cardiolipin species can exist (PMID: 16226238).

Proteins
Phosphatidate cytidylyltransferase 2 (CDS2, O95674); Cardiolipin synthase (CRLS1, Q9UJA2); CDP-diacylglycerol--glycerol-3-phosphate 3-phosphatidyltransferase, mitochondrial (PGS1, Q32NB8); Glycerol-3-phosphate acyltransferase 1, mitochondrial (GPAM, Q9HCL2); Glycerol-3-phosphate dehydrogenase [NAD(+)], cytoplasmic (GPD1, P21695); Phosphatidylglycerophosphatase and protein-tyrosine phosphatase 1 (PTPMT1, Q8WUK0); 1-acyl-sn-glycerol-3-phosphate acyltransferase epsilon (AGPAT5, Q9NUQ2)

Metabolites
Anteisotridecanoyl-CoA; CDP-DG(a-13:0/i-20:0); CDP-DG(i-19:0/a-13:0); CL(a-13:0/i-20:0/i-19:0/a-13:0); Coenzyme A; Cytidine monophosphate; Cytidine triphosphate; Dihydroxyacetone phosphate; Glycerol 3-phosphate; Hydrogen Ion; Isoeicosanoyl-CoA; LPA(a-13:0/0:0); NAD; NADH; PA(a-13:0/i-20:0); PG(a-13:0/i-20:0); PGP(a-13:0/i-20:0); Phosphate; Pyrophosphate; Water

Reactions and transport
1. NADH + Dihydroxyacetone phosphate + Hydrogen Ion => NAD + Glycerol 3-phosphate; enzyme: Glycerol-3-phosphate dehydrogenase [NAD(+)], cytoplasmic (GPD1)
2. Anteisotridecanoyl-CoA + Glycerol 3-phosphate => Coenzyme A + LPA(a-13:0/0:0); enzyme: Glycerol-3-phosphate acyltransferase 1, mitochondrial (GPAM)
3. LPA(a-13:0/0:0) + Isoeicosanoyl-CoA => Coenzyme A + PA(a-13:0/i-20:0); enzyme: 1-acyl-sn-glycerol-3-phosphate acyltransferase epsilon (AGPAT5)
4. Cytidine triphosphate + PA(a-13:0/i-20:0) => CDP-DG(a-13:0/i-20:0) + Pyrophosphate; enzyme: Phosphatidate cytidylyltransferase 2 (CDS2); EC 2.7.7.41
5. CDP-DG(a-13:0/i-20:0) + Glycerol 3-phosphate => Cytidine monophosphate + PGP(a-13:0/i-20:0); enzyme: CDP-diacylglycerol--glycerol-3-phosphate 3-phosphatidyltransferase, mitochondrial (PGS1); EC 2.7.8.5
6. Water + PGP(a-13:0/i-20:0) => PG(a-13:0/i-20:0) + Phosphate; enzyme: Phosphatidylglycerophosphatase and protein-tyrosine phosphatase 1 (PTPMT1)
7. PG(a-13:0/i-20:0) + CDP-DG(i-19:0/a-13:0) => Cytidine monophosphate + CL(a-13:0/i-20:0/i-19:0/a-13:0); enzyme: Cardiolipin synthase (CRLS1)

Linked pathways
Glycolysis via Dihydroxyacetone phosphate

References
PMID 16678169, PMID 21173190, PMID 22409430, PMID 18238778, PMID 16460752, PMID 24549054, PMID 7772607, PMID 14702039, PMID 17974005